One subsystem of GCF_042847175.1 (pascalaldo/bigg_models_data), a genome-scale metabolic model of an organism or community that the file does not name: 1 reaction.
The model file names no subsystems; reactions are grouped by the subsystem or pathway that their identifiers have in BiGG, VMH, KEGG or MetaCyc, so a group may be only a fragment of its pathway.

Boundary reactions, extracellular space, both ways: Nitrate.

Subsystem: NO3 transport